One subsystem of iCHO3K_cho_prod_generic_unblocked (LewisLabUCSD/iCHO3K), a genome-scale metabolic model of an organism or community that the file does not name: 23 reactions and 24 genes.
The model file names no subsystems; reactions are grouped by the subsystem or pathway that their identifiers have in BiGG, VMH, KEGG or MetaCyc, so a group may be only a fragment of its pathway.

1. Aldose reductase, EC 1.2.1.19, 1.2.1.23, 1.2.1.49
   h2o + methylglyoxal + nicotinamide adenine dinucleotide phosphate => 2 proton + nicotinamide adenine dinucleotide phosphate - reduced + pyruvate  (cytosol)
   Genes: 100751272

2. p-cumic alcohol:NAD+ oxidoreductase Glycine, serine and threonine metabolism EC:1.2.1.8
   betaine aldehyde + h2o + nicotinamide adenine dinucleotide <=> glycine betaine + 2 proton + nicotinamide adenine dinucleotide - reduced  (cytosol)
   Genes: 100756509 or 100758951

3. betaine-homocysteine S-methyltransferase, EC 2.1.1.5
   glycine betaine + l-homocysteine => n,n-dimethylglycine + l-methionine  (cytosol)
   Genes: 100754773 or 100754488

4. choline dehydrogenase (FAD acceptor), mitochondrial, EC 1.1.99.1
   choline c5h14no + flavin adenine dinucleotide oxidized => betaine aldehyde + flavin adenine dinucleotide reduced  (mitochondrion)
   Genes: 100772204

5. betaine-aldehyde dehydrogenase, mitochondrial, EC 1.2.1.8
   betaine aldehyde + h2o + nicotinamide adenine dinucleotide => glycine betaine + 2 proton + nicotinamide adenine dinucleotide - reduced  (mitochondrion)
   Genes: 100756509

6. dimethylglycine dehydrogenase, mitochondrial
   n,n-dimethylglycine + flavin adenine dinucleotide oxidized + h2o => flavin adenine dinucleotide reduced + formaldehyde + sarcosine c3h7no2  (mitochondrion)
   Genes: 100759503

7. glycine hydroxymethyltransferase, reversible, mitochondrial, EC 2.1.2.1
   l-serine + 5,6,7,8-tetrahydrofolate <=> glycine + h2o + 5,10-methylenetetrahydrofolate  (mitochondrion)
   Genes: 100754714 or 100773080

8. 5-aminolevulinate synthase, EC 2.3.1.37
   glycine + proton + succinyl-coa => 5-amino-4-oxopentanoate + co2 + coenzyme a  (mitochondrion)
   Genes: 100753315 or 100766370

9. glycine-cleavage complex (lipoamide), mitochondrial, EC 1.4.4.2
   glycine + proton + lipoamide c8h15nos2 <=> s aminomethyldihydrolipoamide c9h21n2os2 + co2  (mitochondrion)
   Genes: 100762555 and (100765652 or 100756550)

10. glycine-cleavage system (lipoamide) irreversible, mitochondrial, EC 2.1.2.10
   s aminomethyldihydrolipoamide c9h21n2os2 + 5,6,7,8-tetrahydrofolate => dihydrolipoamide c8h17nos2 + 5,10-methylenetetrahydrofolate + ammonium  (mitochondrion)
   Genes: 100763091 and (100765652 or 100756550)

11. glycine-cleavage complex (lipoylprotein), mitochondrial, EC 1.4.4.2
   glycine + proton + lipoylprotein s2x <=> s aminomethyldihydrolipoylprotein ch6ns2x + co2  (mitochondrion)
   Genes: 100762555 and (100765652 or 100756550)

12. glycine-cleavage complex (lipoylprotein) irreversible, mitochondrial, EC 2.1.2.10
   s aminomethyldihydrolipoylprotein ch6ns2x + 5,6,7,8-tetrahydrofolate => dihydrolipolprotein h2s2x + 5,10-methylenetetrahydrofolate + ammonium  (mitochondrion)
   Genes: 100763091 and (100765652 or 100756550)

13. glycine-cleavage complex (lipoylprotein), mitochondrial, EC 1.8.1.4
   dihydrolipolprotein h2s2x + nicotinamide adenine dinucleotide <=> proton + lipoylprotein s2x + nicotinamide adenine dinucleotide - reduced  (mitochondrion)
   Genes: 100689437 or 100774281

14. glycine C-acetyltransferase, EC 2.3.1.29, 2.3.1.37
   acetyl-coa + glycine <=> l-2-amino-3-oxobutanoate + coenzyme a  (mitochondrion)
   Genes: 100752849

15. L-2-amino-3-oxobutanoate decarboxylation, mitochondrial (spontaneous), EC 1.1.1.381
   l-2-amino-3-oxobutanoate + proton => aminoacetone + co2  (mitochondrion)

16. glycine N-methyltransferase, EC 2.1.1.156, 2.1.1.162, 2.1.1.20
   s-adenosyl-l-methionine + glycine => s-adenosyl-l-homocysteine + proton + sarcosine c3h7no2  (cytosol)
   Genes: 100769585

17. 2-Oxobutanoate dehydrogenase, cytosolic
   2-oxobutanoate + coenzyme a + nicotinamide adenine dinucleotide => co2 + nicotinamide adenine dinucleotide - reduced + propanoyl-coa  (cytosol)

18. sarcosine oxidase, peroxisomal, EC 1.5.3.1
   h2o + o2 + sarcosine c3h7no2 => formaldehyde + glycine + hydrogen peroxide  (peroxisome)
   Genes: 100765858

19. glycine oxidase, perixosomal, EC 1.4.3.19, 1.4.3.3
   glycine + h2o + o2 => glyoxylate + hydrogen peroxide + ammonium  (peroxisome)

20. L-Serine hydro-lyase, EC 4.3.1.17
   l-serine => 2-aminoacrylate + h2o  (cytosol)
   Genes: 100769224 or 100768948

21. 2-Aminoacrylate hydrolysis, EC 4.3.1.17
   2-aminoacrylate + h2o => ammonium + pyruvate  (cytosol)
   Genes: 100769224 or 100768948

22. serine racemase, EC 5.1.1.10, 5.1.1.18
   l-serine <=> d-serine  (cytosol)
   Genes: 100765356

23. Serine-Pyruvate Aminotransferase (Irreversible), Peroxisomal, EC 2.6.1.51
   pyruvate + l-serine => l-alanine + hydroxypyruvate  (peroxisome)
   Genes: 100771278

Genes: 100769224, 100768948, 100753315, 100766370, 100751272, 100756509, 100758951, 100754773, 100754488, 100772204, 100759503, 100762555, 100765652, 100756550, 100763091, 100689437, 100774281, 100754714, 100773080, 100752849, 100769585, 100765858, 100765356, 100771278

Subsystem: Glycine, serine and threonine metabolism